# Pyruvate metabolism - Bifidobacterium animalis subsp. lactis Bi-07
KEGG pathway bls00620
Organism: Bifidobacterium animalis subsp. lactis Bi-07 (Prokaryotes > Bacteria > Actinomycetota > Bifidobacterium)
Derived from the reference map by orthology, which does not show that the pathway is active here.
Class: Metabolism > Carbohydrate metabolism

[Phosphate acetyltransferase-acetate kinase pathway, acetyl-CoA => acetate (module M00579, complete in this genome)]
1) Acetyl-CoA <=> Acetyl phosphate. Acetyl-CoA + Orthophosphate <=> CoA + Acetyl phosphate (R00230, EC 2.3.1.8). Catalysed by phosphate acetyltransferase: W91_0995.
2) Acetyl phosphate <=> Acetate. ATP + Acetate <=> ADP + Acetyl phosphate (R00315, EC 2.7.2.1). Catalysed by acetate kinase: W91_0996.

[Further reactions]
* Enzyme N6-(dihydrolipoyl)lysine <=> Enzyme N6-(lipoyl)lysine. Enzyme N6-(dihydrolipoyl)lysine + NAD+ <=> Enzyme N6-(lipoyl)lysine + NADH + H+ (R07618, EC 1.8.1.4). Catalysed by dihydrolipoyl dehydrogenase: W91_0727.
* Phosphoenolpyruvate => Oxaloacetate. Orthophosphate + Oxaloacetate <=> H2O + Phosphoenolpyruvate + CO2 (R00345, EC 4.1.1.31). Catalysed by phosphoenolpyruvate carboxylase: W91_0067.
* Phosphoenolpyruvate => Pyruvate. ATP + Pyruvate <=> ADP + Phosphoenolpyruvate (R00200, EC 2.7.1.40). Catalysed by pyruvate kinase: W91_1007.
* Acetyl-CoA + Formate <=> Pyruvate. Acetyl-CoA + Formate <=> CoA + Pyruvate (R00212, EC 2.3.1.54). Catalysed by formate C-acetyltransferase: W91_1109.
* Acetyl-CoA => Malonyl-CoA. ATP + Acetyl-CoA + HCO3- <=> ADP + Orthophosphate + Malonyl-CoA (R00742, EC 6.4.1.2). Catalysed by acetyl-CoA/propionyl-CoA/long-chain acyl-CoA carboxylase, biotin carboxylase, biotin carboxyl carrier protein: W91_0140, W91_0325.
* Acetyl-CoA => alpha-Isopropylmalate. alpha-Isopropylmalate + CoA <=> Acetyl-CoA + 3-Methyl-2-oxobutanoic acid + H2O (R01213, EC 2.3.3.13). Catalysed by 2-isopropylmalate synthase: W91_0221.
* Phosphoenolpyruvate => Pyruvate. Nucleoside triphosphate + Pyruvate <=> NDP + Phosphoenolpyruvate (R02320, EC 2.7.1.40). Catalysed by pyruvate kinase: W91_1007.
* (S)-Lactate <=> Pyruvate. (S)-Lactate + NAD+ <=> Pyruvate + NADH + H+ (R00703, EC 1.1.1.27). Catalysed by L-lactate dehydrogenase: W91_0333, W91_1245.
* Acetaldehyde <=> Acetyl-CoA. Acetaldehyde + CoA + NAD+ <=> Acetyl-CoA + NADH + H+ (R00228, EC 1.2.1.10). Catalysed by acetaldehyde dehydrogenase / alcohol dehydrogenase: W91_0394.
* Ethanol <=> Acetaldehyde. Ethanol + NAD+ <=> Acetaldehyde + NADH + H+ (R00754, EC 1.1.1.1). Catalysed by acetaldehyde dehydrogenase / alcohol dehydrogenase: W91_0394.

[Modules complete in this genome]
* Phosphate acetyltransferase-acetate kinase pathway, acetyl-CoA => acetate (M00579)
